Reactions with no subsystem in Enterococcus faecalis TX0102
Subsystem of AGORA2 Enterococcus faecalis TX0102, a genome-scale metabolic model of Enterococcus faecalis TX0102, version 2.01. It holds 16 reactions and 16 genes.

1. ATP synthase (four protons for one ATP) (ATPS4), EC 3.6.3.14
   ADP [cytosol] + 4 H+ [extracellular space] + phosphate [cytosol] => ATP [cytosol] + H2O [cytosol] + 3 H+ [cytosol]
   Genes: unknown gene and HMPREF9504_RS16450 and HMPREF9504_RS16460 and unknown gene and HMPREF9504_RS16445 and HMPREF9504_RS16465 and unknown genes and HMPREF9504_RS16455

2. cytochrome oxidase bd (ubiquinol-8: 2 protons) (CYTBD), EC 1.10.3.14
   2 H+ [cytosol] + 0.5 O2 [cytosol] + Ubiquinol-8 [cytosol] => H2O [cytosol] + 2 H+ [extracellular space] + Ubiquinone-8 [cytosol]
   Genes: 749501.3.303.peg or 749501.3.304_19.peg

3. Fe2 NAD oxidoreductase (FE2DH)
   2 Fe2+ + H+ + NAD+ <=> 2 Fe3+ + NADH  (cytosol)
   Genes: HMPREF9504_RS17150

4. bio1
   0.0079397 10-Formyltetrahydrofolate + 0.0079397 2-Demethylmenaquinone 8 + 0.0079397 5-Methyltetrahydrofolate + 0.0079397 acyl carrier protein + 0.0018061 Peptidoglycan polymer (n subunits) + 0.0079397 Adenosylcobalamin + 0.0018061 Anteisoheptadecanoyllipoteichoic acid (n=24), linked, unsubstituted + 0.0018061 Anteisoheptadecanoyllipoteichoic acid (n=24), linked, N-acetyl-D-glucosamine + 0.0018061 Anteisoheptadecanoyllipoteichoic acid (n=24), linked, D-alanine substituted + 0.0018061 Anteisoheptadecanoyllipoteichoic acid (n=24), linked, glucose substituted + 0.26756 L-alanine + 0.0079397 S-Adenosyl-L-methionine + 0.1934 L-arginine + 0.14833 L-asparagine + 0.14833 L-aspartate + 41.2914 ATP + 0.0079397 calcium(2+) + 0.0079397 Chloride + 0.0085871 cardiolipin (tetraoctadecanoyl, n-C18:0) + 0.0085871 cardiolipin (14-methyl-hexadecanoyl, anteiso-C17) + 0.0085871 cardiolipin (15-methyl-hexadecanoyl, iso-C17) + 0.0079397 CoA + 0.0079397 Co2+ + 0.026124 CTP + 0.0079397 Cu2+ + 0.056954 L-cysteine + 0.016825 dATP + 0.010052 dCTP + 0.010052 dGTP + DNA replication + 0.016825 dTTP + 0.0079397 FAD + 0.0079397 Fe2+ + 0.0079397 Fe3+ + 0.261 L-glutamine + 0.261 L-glutamate + 0.40933 Glycine + 0.0018061 glycerol teichoic acid (n=45), linked, unsubstituted + 0.0018061 glycerol teichoic acid (n=45), linked, D-ala substituted + 0.0018061 glycerol teichoic acid (n=45), linked, glucose substituted + 0.0079397 Reduced glutathione + 0.042403 GTP + 41.257 H+ + 0.081948 L-histidine + 0.0018061 Isoheptadecanoyllipoteichoic acid (n=24), linked, unsubstituted + 0.0018061 Isoheptadecanoyllipoteichoic acid (n=24), linked, N-acetyl-D-glucosamine + 0.0018061 Isoheptadecanoyllipoteichoic acid (n=24), linked, D-alanine substituted + 0.0018061 Isoheptadecanoyllipoteichoic acid (n=24), linked, glucose substituted + 0.27043 L-isoleucine + 0.0079397 potassium + 0.34746 L-leucine + 0.3237 L-lysine + 0.1135 L-methionine + 0.0079397 magnesium + 0.0079397 Mn2+ + 0.0079397 Menaquinone 8 + 0.0079397 NAD+ + 0.0079397 NADP+ + 0.0085871 phosphatidylethanolamine (dioctadecanoyl, n-C18:0) + 0.0085871 Phosphatidylethanolamine (14-methyl-hexadecanoyl, anteiso-C17) + 0.0085871 Phosphatidylethanolamine (15-methyl-hexadecanoyl, iso-C17) + 0.0085871 Phosphatidylglycerol (dioctadecanoyl, n-C18:0) + 0.0085871 Phosphatidylglycerol (14-methyl-hexadecanoyl, anteiso-C17) + 0.0085871 Phosphatidylglycerol (15-methyl-hexadecanoyl, iso-C17) + 0.17619 L-phenylalanine + 0.0079397 Protoheme + 0.16103 L-proline + Protein biosynthesis + 0.0079397 Putrescine + 0.0079397 Pyridoxal 5-phosphate + 0.0079397 Ubiquinone-8 + 0.0079397 Riboflavin + RNA transcription + 0.21675 L-serine + 0.0079397 Siroheme + 0.0079397 sulfate + 0.0079397 Spermidine + 0.0018061 Stearoyllipoteichoic acid (n=24), linked, unsubstituted + 0.0018061 Stearoyllipoteichoic acid (n=24), linked, N-acetyl-D-glucosamine + 0.0018061 Stearoyllipoteichoic acid (n=24), linked, D-alanine substituted + 0.0018061 Stearoyllipoteichoic acid (n=24), linked, glucose substituted + 0.0018061 minor teichoic acid (acetylgalactosamine glucose phosphate, n=30) + 0.0079397 5,6,7,8-Tetrahydrofolate + 0.0079397 Thiamine diphosphate + 0.18684 L-threonine + 0.054496 L-tryptophan + 0.11104 L-tyrosine + 0.0018061 Undecaprenyl diphosphate + 0.028225 UTP + 0.30772 L-valine + 0.0079397 Zinc => 0.0072242 Peptidoglycan polymer (n-1 subunits) + 41.257 ADP + 0.0079397 apoprotein + Produced biomass + 0.0079397 Cobinamide + 0.0079397 5,6-Dimethylbenzimidazole + 45.354 H2O + 41.2491 phosphate + 0.1849 Diphosphate  (cytosol)

5. flavin reductase (NAD) (FLVRx), EC 1.5.1.36, 1.5.1.41
   H+ + NADH + Riboflavin => NAD+ + Reduced riboflavin  (cytosol)
   Genes: HMPREF9504_RS12265

6. frdo (FRDO), EC 1.18.1.2
   Reduced ferredoxin + NADP+ => Oxidized ferredoxin + H+ + NADPH  (cytosol)
   Genes: WP_002355149.1

7. hydrogenase (ubiquinone-8: 2 protons) (HYD1), EC 1.12.99.6
   Hydrogen [cytosol] + 2 H+ [cytosol] + Ubiquinone-8 [cytosol] => 2 H+ [extracellular space] + Ubiquinol-8 [cytosol]
   Genes: unknown genes and HMPREF9504_RS04710 and unknown genes

8. NADH dehydrogenase (ubiquinone-8 ) (NADH5), EC 1.6.5.3
   H+ + NADH + Ubiquinone-8 => NAD+ + Ubiquinol-8  (cytosol)
   Genes: WP_002360017.1 or WP_002354747.1 or HMPREF9504_RS08870 or HMPREF9504_RS04740

9. NADH dehydrogenase (ubiquinone-8 & 3.5 protons) (NADH6), EC 1.6.5.3
   4.5 H+ [cytosol] + NADH [cytosol] + Ubiquinone-8 [cytosol] => 3.5 H+ [extracellular space] + NAD+ [cytosol] + Ubiquinol-8 [cytosol]
   Genes: WP_002357559.1

10. cytochrome oxidase bd (menaquinol-8: 2 protons) (CYTBD2), EC 1.10.3.12
   2 H+ [cytosol] + Menaquinol 8 [cytosol] + 0.5 O2 [cytosol] => H2O [cytosol] + 2 H+ [extracellular space] + Menaquinone 8 [cytosol]
   Genes: 749501.3.303.peg or 749501.3.304_19.peg

11. NADH dehydrogenase (menaquinone-8 & 0 protons) (NADH10), EC 1.6.5.3
   H+ + Menaquinone 8 + NADH => Menaquinol 8 + NAD+  (cytosol)
   Genes: WP_002354747.1 or WP_002360017.1 or HMPREF9504_RS04740 or HMPREF9504_RS08870

12. Trimethylamine N-oxide reductase (menaquinol 8) (TMAOR1), EC 1.6.6.9
   H+ + Menaquinol 8 + Trimethylamine N-oxide => H2O + Menaquinone 8 + trimethylamine  (cytosol)

13. NADH dehydrogenase (menaquinone-8 & 2 protons) (NADH7), EC 1.6.5.3
   3 H+ [cytosol] + Menaquinone 8 [cytosol] + NADH [cytosol] => 2 H+ [extracellular space] + Menaquinol 8 [cytosol] + NAD+ [cytosol]
   Genes: WP_002357559.1

14. NADH dehydrogenase (demethylmenaquinone-8 & 2.8 protons) (NADH8), EC 1.6.5.3
   2-Demethylmenaquinone 8 [cytosol] + 3.8 H+ [cytosol] + NADH [cytosol] => 2-Demethylmenaquinol 8 [cytosol] + 2.8 H+ [extracellular space] + NAD+ [cytosol]
   Genes: WP_002357559.1

15. Trimethylamine N-oxide reductase (demethylmenaquinol 8) (TMAOR2), EC 1.6.6.9
   2-Demethylmenaquinol 8 + H+ + Trimethylamine N-oxide => 2-Demethylmenaquinone 8 + H2O + trimethylamine  (cytosol)

16. NADH dehydrogenase (demethylmenaquinone-8 & 0 protons) (NADH9), EC 1.6.5.3
   2-Demethylmenaquinone 8 + H+ + NADH => 2-Demethylmenaquinol 8 + NAD+  (cytosol)
   Genes: WP_002354747.1 or WP_002360017.1 or HMPREF9504_RS04740 or HMPREF9504_RS08870

Genes: HMPREF9504_RS16450, HMPREF9504_RS16460, HMPREF9504_RS16445, HMPREF9504_RS16465, HMPREF9504_RS16455, 749501.3.303.peg, 749501.3.304_19.peg, HMPREF9504_RS17150, HMPREF9504_RS12265, WP_002355149.1, HMPREF9504_RS04710, WP_002354747.1, WP_002360017.1, HMPREF9504_RS04740, HMPREF9504_RS08870, WP_002357559.1